One subsystem of iMM904_peroxisome_gpd1-updated_fbc2 (silicolife/yeastchassis), a genome-scale metabolic model of Saccharomyces cerevisiae S288C: 13 reactions and 12 genes.

- D Gal alpha 1 6D Glucose + H2O → D Galactose + D Glucose in the cytosol. alpha D glucoside glucohydrase (EC 3.2.1.20, 3.2.1.22), encoded by IMA4.
- Epimelibiose + H2O ⇌ D Galactose + D Mannose in the cytosol. Epimelibiose galactohydrolase (EC 3.2.1.22), encoded by YBR184W.
- 1 alpha D Galactosyl myo inositol + H2O ⇌ D Galactose + myo Inositol in the cytosol. 1 alpha D Galactosyl myo inositol galactohydrolase (EC 3.2.1.22), encoded by YBR184W.
- ATP + D Galactose → ADP + alpha D Galactose 1 phosphate + H in the cytosol. galactokinase (EC 2.7.1.6), encoded by GAL1.
- alpha D Galactose 1 phosphate + H + UTP ⇌ Diphosphate + UDPgalactose in the cytosol. galactose 1 phosphate uridylyltransferase (EC 2.7.7.10), encoded by GAL7.
- UDPglucose ⇌ UDPgalactose in the cytosol. UDPglucose 4 epimerase (EC 5.1.3.2), encoded by GAL10.
- alpha D Galactose 1 phosphate + UDPglucose ⇌ D Glucose 1 phosphate + UDPgalactose in the cytosol. UDPglucose hexose 1 phosphate uridylyltransferase (EC 2.7.7.12), encoded by GAL7.
- D Glucose 1 phosphate + H + UTP ⇌ Diphosphate + UDPglucose in the cytosol. UTP glucose 1 phosphate uridylyltransferase (EC 2.7.7.9), encoded by YHL012W or UGP1.
- Galactosylglycerol + H2O ⇌ D Galactose + Glycerol in the cytosol. Galactosylglycerol galactohydrolase (EC 3.2.1.22), encoded by YBR184W.
- H2O + melibiitol ⇌ D Galactose + D Sorbitol in the cytosol. Melibiitol galactohydrolase (EC 3.2.1.22), encoded by YBR184W.
- H2O + Melibiose → D Galactose + D Glucose in the cytosol. a galactosidase melibiose (EC 3.2.1.22), encoded by YBR184W.
- H2O + Maltose → 2 D Glucose in the cytosol. alpha glucosidase (EC 3.2.1.20), encoded by MAL32 or IMA1 or MAL12 or IMA3 or IMA5 or IMA4.
- H2O + Raffinose → D Galactose + Sucrose in the cytosol. Raffinose galactohydrolase (EC 3.2.1.22), encoded by YBR184W.

Genes: IMA4, YBR184W, GAL1, GAL7, YHL012W, UGP1, MAL32, IMA1, MAL12, IMA3, IMA5, GAL10

Subsystem: Galactose metabolism